O-Antigen repeat unit biosynthesis - Staphylococcus aureus subsp. aureus 11819-97 (CA-MRSA)
KEGG pathway suz00542
Organism: Staphylococcus aureus subsp. aureus 11819-97 (CA-MRSA) (Prokaryotes > Bacteria > Bacilli > Staphylococcus)
Genes are placed on KEGG's reference pathway by orthology. The organism may not use every step.
Class: Metabolism > Glycan biosynthesis and metabolism

[Genes]
  MS7_0797: glycosyl transferase 4 family protein [K02851; EC 2.7.8.33, 2.7.8.35]
